AGORA 1.03 Clostridium saccharoperbutylacetonicum N1-4(HMT): Biotin metabolism
Organism: Clostridium saccharoperbutylacetonicum N1-4(HMT)
5 reactions and 9 genes.

- 8-Amino-7-oxononanoate + S-Adenosyl-L-methionine <=> S-Adenosyl-4-methylthio-2-oxobutanoate + 7,8-Diaminononanoate in the cytosol. adenosylmethionine-8-amino-7-oxononanoate transaminase (EC 2.6.1.62), encoded by 931276.4.peg.1431 or 931276.4.peg.507.
- ATP + CO2 + 7,8-Diaminononanoate => ADP + Dethiobiotin + 3 H+ + phosphate in the cytosol. dethiobiotin synthase (EC 6.3.3.3), encoded by 931276.4.peg.506.
- S-Adenosyl-L-methionine + Dethiobiotin + Sulfur => Biotin + 5-Deoxyadenosine + H+ + L-methionine in the cytosol. Biotin synthase (EC 2.8.1.6), encoded by 931276.4.peg.505.
- Biotinyl-5-AMP + Diphosphate => ATP + Biotin + H+ in the cytosol. biotin-[acetyl-CoA-carboxylase] ligase, irreversible, encoded by g.32397.CDS.1047.
- Holocarboxylase (biotin covalent bound to Lys residue of apoC) + ATP + Bicarbonate => ADP + Carboxybiotin-carboxyl-carrier protein + H+ + phosphate in the cytosol. biotin-carboxyl-carrier-protein:carbon-dioxide ligase (ADP-forming), encoded by (g.32397.CDS.1682 or g.32397.CDS.3516) and g.32397.CDS.1047 and g.32397.CDS.1047 and (g.32397.CDS.3532 or g.32397.CDS.976).